L-alanine degradation II (to D-lactate) in Phaeodactylum tricornutum
Subsystem of 16bestgem Phaeodactylum tricornutum, a genome-scale metabolic model of Phaeodactylum tricornutum. It holds 3 reactions and 9 genes.

1. 2-hydroxyacid dehydrogenase
   (R)-lactate + NAD+ <-> pyruvate + NADH + H+  (cytosol)
   Genes: (PHATRDRAFT_55040) or (PHATRDRAFT_bd1469) or (PHATR_46664) or (PHATRDRAFT_20192) or (PHATRDRAFT_1469) or (PHATRDRAFT_48946)

2. L-Alanine:2-oxoglutarate aminotransferase
   2-oxoglutarate + L-alanine <-> L-glutamate + pyruvate  (cytosol)
   Genes: (PHATRDRAFT_bd475 and PHATRDRAFT_34010) or (PHATRDRAFT_34010) or (PHATRDRAFT_bd475)

3. L-Glutamate:NAD+ oxidoreductase (deaminating)
   H2O + L-glutamate + NAD+ <-> 2-oxoglutarate + ammonium + NADH + H+  (cytosol)
   Genes: PHATRDRAFT_45239